AGORA 1.03 Bacteroides clarus YIT 12056: Glycolysis/gluconeogenesis
Organism: Bacteroides clarus YIT 12056
28 reactions and 39 genes.

reaction | equation | compartment | EC | gene rule | PMID
Acetyl Coenzyme A Synthetase | acetate + ATP + CoA -> Acetyl-CoA + AMP + Diphosphate | cytosol | 6.2.1.1 | 762984.3.peg.1503 | -
pyruvate dehydrogenase (dihydrolipoamide) reversible | S-Acetyldihydrolipoamide + CoA <-> Acetyl-CoA + dihydrolipoamide | cytosol | 2.3.1.12, 2.3.1.168 | g.3280.peg.1021 | -
pyruvate dehydrogenase (dihydrolipoamide dehydrogenase) | dihydrolipoamide + NAD+ -> H+ + lipoamide + NADH | cytosol | - | g.3280.peg.776 or g.3280.peg.1773 or (g.3280.peg.2031 or g.3280.peg.2814) | -
pyruvate dehydrogenase (lipoamide) | H+ + lipoamide + pyruvate -> S-Acetyldihydrolipoamide + CO2 | cytosol | 1.2.4.1 | - | -
Enolase | D-Glycerate 2-phosphate <-> H2O + Phosphoenolpyruvate | cytosol | 4.2.1.11 | 762984.3.peg.1193 | -
Pyruvate Kinase | ADP + H+ + Phosphoenolpyruvate -> ATP + pyruvate | cytosol | 2.7.1.40 | g.3280.peg.404 | -
Pyruvate,phosphate dikinase. | ATP + phosphate + pyruvate -> AMP + H+ + Phosphoenolpyruvate + Diphosphate | cytosol | 2.7.9.1 | g.3280.peg.2631 | -
phosphoenolpyruvate synthase | ATP + H2O + pyruvate -> AMP + 2 H+ + Phosphoenolpyruvate + phosphate | cytosol | 2.7.9.2 | g.3280.peg.2026 | -
fructose-1-phosphate kinase | ATP + D-Fructose 1-phosphate -> ADP + D-Fructose 1,6-bisphosphate + H+ | cytosol | 2.7.1.56 | g.3280.peg.2939 | -
Fructose-Bisphosphate Aldolase | D-Fructose 1,6-bisphosphate <-> Dihydroxyacetone phosphate + Glyceraldehyde 3-phosphate | cytosol | 4.1.2.13 | 762984.3.peg.1204 | -
Triose-Phosphate Isomerase | Dihydroxyacetone phosphate <-> Glyceraldehyde 3-phosphate | cytosol | 5.3.1.1 | 762984.3.peg.2471 | -
Glyceraldehyde-3-Phosphate Dehydrogenase | Glyceraldehyde 3-phosphate + NAD+ + phosphate <-> 3-Phospho-D-glyceroyl phosphate + H+ + NADH | cytosol | 1.2.1.12, 1.2.1.59 | 762984.3.peg.2298 | -
Diphosphoglyceromutase | 3-Phospho-D-glyceroyl phosphate <-> 2,3-bisphosphonato-D-glycerate(5-) + H+ | cytosol | 5.4.2.4 | g.3280.peg.1244 | -
Phosphoglycerate Kinase | 3-Phospho-D-glycerate + ATP <-> 3-Phospho-D-glyceroyl phosphate + ADP | cytosol | 2.7.2.3 | 762984.3.peg.2143 | -
Fructose-Bisphosphatase | D-Fructose 1,6-bisphosphate + H2O -> D-Fructose 6-phosphate + phosphate | cytosol | 3.1.3.11 | 762984.3.peg.495 | -
beta-D-Glucose 6-phosphate ketol-isomerase | beta-D-glucose 6-phosphate <-> D-Fructose 6-phosphate | cytosol | 5.3.1.9 | g.3280.peg.2414 or g.3280.peg.174 | -
Phosphofructokinase | ATP + D-Fructose 6-phosphate -> ADP + D-Fructose 1,6-bisphosphate + H+ | cytosol | 2.7.1.11 | 762984.3.peg.2921 or 762984.3.peg.38 | -
Pyrophosphate--fructose 6-phosphate 1-phosphotransferase, beta subunit (EC 2.7.1.90) | D-Fructose 6-phosphate + Diphosphate -> D-Fructose 1,6-bisphosphate + H+ + phosphate | cytosol | - | 762984.3.peg.345 | -
Glucose-6-Phosphate Isomerase | D-Glucose 6-phosphate <-> D-Fructose 6-phosphate | cytosol | 5.3.1.9 | 762984.3.peg.1753 or 762984.3.peg.1756 or 762984.3.peg.2844 | -
aldose 1-epimerase (glucose), reversible | beta D-glucose <-> D-glucose | cytosol | - | g.3280.peg.2492 | -
Hexokinase (D-Glucose:ATP) | ATP + D-glucose -> ADP + D-Glucose 6-phosphate + H+ | cytosol | 2.7.1.1, 2.7.1.2 | 762984.3.peg.2106 or 762984.3.peg.2501 or 762984.3.peg.2798 | -
alpha-D-Glucose 6-phosphate ketol-isomerase | D-Glucose 6-phosphate <-> beta-D-glucose 6-phosphate | cytosol | 5.1.3.15, 5.3.1.9 | g.3280.peg.2414 or g.3280.peg.174 | -
phosphoglucomutase | beta D-Glucose 1-phosphate <-> beta-D-glucose 6-phosphate | cytosol | - | g.3280.peg.2662 or g.3280.peg.2662 | -
Phosphoglucomutase | D-Glucose 1-phosphate <-> D-Glucose 6-phosphate | cytosol | 5.4.2.2, 5.4.2.5, 5.4.2.8 | g.3280.peg.251 or g.3280.peg.2662 | -
ATPD-glucose 6-phosphotransferase | ATP + beta D-glucose -> ADP + beta-D-glucose 6-phosphate + H+ | cytosol | - | g.3280.peg.1622 or g.3280.peg.1794 or g.3280.peg.1921 | -
Phosphoenolpyruvate Carboxykinase (GTP) | GTP + Oxaloacetate -> CO2 + GDP + Phosphoenolpyruvate | cytosol | - | g.3280.peg.543 | -
Phosphofructokinase | ATP + D-Tagatose 6-phosphate -> ADP + H+ + D-Tagatose 1,6-biphosphate | cytosol | 2.7.1.11, 2.7.1.144, 2.7.1.56 | (g.3280.peg.2956 or g.3280.peg.2275) or g.3280.peg.2939 | -
Phosphoglycerate Mutase | D-Glycerate 2-phosphate <-> 3-Phospho-D-glycerate | cytosol | 5.4.2.1, 5.4.2.11, 5.4.2.12 | 762984.3.peg.3045 or 762984.3.peg.78 | -